Fructose and mannose metabolism in an organism or community that the file does not name
Subsystem of GCF_020709245.1 (pascalaldo/bigg_models_data), a genome-scale metabolic model of an organism or community that the file does not name. It holds 7 reactions and 12 genes.
The model file names no subsystems; reactions are grouped by the subsystem or pathway that their identifiers have in BiGG, VMH, KEGG or MetaCyc, so a group may be only a fragment of its pathway.

- ATP + D-Galactose → ADP + D-Galactose 6-phosphate + H+ in the cytosol. A6PAG, encoded by CLOINNGCF_020709245_15390.
- ATP + Beta D-Galactose → ADP + D-Galactose 6-phosphate + H+ in the cytosol. A6PAG2, encoded by CLOINNGCF_020709245_15390.
- CTP + D-Fructose 6-phosphate → CDP + D-Fructose 1,6-bisphosphate + H+ in the cytosol. CD6P, encoded by CLOINNGCF_020709245_17495.
- D-Fructose 1-phosphate ⇌ Dihydroxyacetone phosphate + D-Glyceraldehyde in the cytosol. D Fructose 1 phosphate D glyceraldehyde 3 phosphate lyase (EC 4.1.2.13), encoded by CLOINNGCF_020709245_00700 or CLOINNGCF_020709245_05565 or CLOINNGCF_020709245_05620 or CLOINNGCF_020709245_08760 or CLOINNGCF_020709245_10890 or CLOINNGCF_020709245_16075 or CLOINNGCF_020709245_21305.
- D-Fructose 6-phosphate + ITP → D-Fructose 1,6-bisphosphate + H+ + IDP in the cytosol. ID6P, encoded by CLOINNGCF_020709245_17495.
- NAD+ + D-Sorbitol → D-Fructose + H+ + NADH in the cytosol. D sorbitol dehydrogenase  D fructose producing (EC 1.1.1.14, 1.1.1.15), encoded by CLOINNGCF_020709245_00560 or CLOINNGCF_020709245_09870 or CLOINNGCF_020709245_10110.
- D-Fructose 6-phosphate + UTP → D-Fructose 1,6-bisphosphate + H+ + UDP in the cytosol. UTP:D-fructose-6-phosphate 1-phosphotransferase EC:2.7.1.11, encoded by CLOINNGCF_020709245_17495.